6-hydroxymethyl-dihydropterin diphosphate biosynthesis I in an organism or community that the file does not name
Subsystem of sf301 (PaulineGHG/aucomana), a genome-scale metabolic model of an organism or community that the file does not name. It holds 3 reactions and 5 genes.

reaction | equation | compartment | EC | gene rule | PMID
GTP cyclohydrolase I | GTP + H2O => H+ + formate + 7,8-dihydroneopterin 3'-triphosphate | cytosol | - | (SF2238) or (SF2807) | -
2-Amino-4-hydroxy-6-(D-erythro-1,2,3-trihydroxypropyl)-7,8- | D-erythro-7,8-dihydroneopterin => 6-(hydroxymethyl)-7,8-dihydropterin + glycolaldehyde | cytosol | - | (SF3099) or (SF2379) | -
7, 8-dihydro-6-hydroxymethylpterin-pyrophosphokinase | 6-(hydroxymethyl)-7,8-dihydropterin + ATP => H+ + (7,8-dihydropterin-6-yl)methyl diphosphate + AMP | cytosol | - | SF0134 | -